Cardiolipin Biosynthesis CL(i-15:0/i-16:0/a-21:0/i-21:0) (PW545676)

Organism: Mus musculus
Category: Metabolic
Propagated by homology from PW465875

Summary
Cardiolipin (CL) is an important component of the inner mitochondrial membrane where it constitutes about 20% of the total lipid composition. It is essential for the optimal function of numerous enzymes that are involved in mitochondrial energy metabolism (Wikipedia). Cardiolipin biosynthesis occurs mainly in the mitochondria, but there also exists an alternative synthesis route for CDP-diacylglycerol that takes place in the endoplasmic reticulum. This second route may supplement this pathway. All membrane-localized enzymes are coloured dark green in the image. First, dihydroxyacetone phosphate (or glycerone phosphate) from glycolysis is used by the cytosolic enzyme glycerol-3-phosphate dehydrogenase [NAD(+)] to synthesize sn-glycerol 3-phosphate. Second, the mitochondrial outer membrane enzyme glycerol-3-phosphate acyltransferase esterifies an acyl-group to the sn-1 position of sn-glycerol 3-phosphate to form 1-acyl-sn-glycerol 3-phosphate (lysophosphatidic acid or LPA). Third, the enzyme 1-acyl-sn-glycerol-3-phosphate acyltransferase converts LPA into phosphatidic acid (PA or 1,2-diacyl-sn-glycerol 3-phosphate) by esterifying an acyl-group to the sn-2 position of the glycerol backbone. PA is then transferred to the inner mitochondrial membrane to continue cardiolipin synthesis. Fourth, magnesium-dependent phosphatidate cytidylyltransferase catalyzes the conversion of PA into CDP-diacylglycerol. Fifth, CDP-diacylglycerol--glycerol-3-phosphate 3-phosphatidyltransferase synthesizes phosphatidylglycerophosphate (PGP). Sixth, phosphatidylglycerophosphatase and protein-tyrosine phosphatase dephosphorylates PGP to form phosphatidylglycerol (PG). Last, cardiolipin synthase catalyzes the synthesis of cardiolipin by transferring a phosphatidyl group from a second CDP-diacylglycerol to PG. It requires a divalent metal cation cofactor.

Proteins
Glycerol-3-phosphate dehydrogenase [NAD(+)], cytoplasmic (Gpd1, P13707); Glycerol-3-phosphate dehydrogenase [NAD(+)], cytoplasmic (Gpd1, Q5DTS5); 1-Acyl-sn-glycerol-3-phosphate acyltransferase epsilon (Agpat5, Q9D1E8); 1-acyl-sn-glycerol-3-phosphate acyltransferase epsilon (Agpat5, Q8CGN6); Phosphatidate cytidylyltransferase 2 (Cds2, Q99L43); Phosphatidate cytidylyltransferase 2 (Cds2, Q6NSU1); CDP-diacylglycerol--glycerol-3-phosphate 3-phosphatidyltransferase, mitochondrial (Pgs1, Q8BHF7); CDP-diacylglycerol--glycerol-3-phosphate 3-phosphatidyltransferase, mitochondrial (Pgs1, Q8R4R7); Phosphatidylglycerophosphatase and protein-tyrosine phosphatase 1 (Ptpmt1, Q66GT5); Phosphatidylglycerophosphatase and protein-tyrosine phosphatase 1 (Ptpmt1, Q9D622); Glycerol-3-phosphate acyltransferase; Cardiolipin synthase

Genes in the diagram
Gpam, Crls1

Metabolites
CDP-DG(a-21:0/i-21:0); CDP-DG(i-15:0/i-16:0); Coenzyme A; Cytidine monophosphate; Cytidine triphosphate; Dihydroxyacetone phosphate; Glycerol 3-phosphate; Hydrogen Ion; Isohexadecanoyl-CoA; Isopentadecanoyl-CoA; LysoPA(i-15:0/0:0); NAD; NADH; PG(16:0/16:0); Phosphate; Pyrophosphate; Water

Reactions among these elements
1. Dihydroxyacetone phosphate + NADH => Glycerol 3-phosphate + NAD; enzyme: Glycerol-3-phosphate dehydrogenase [NAD(+)], cytoplasmic (Gpd1)
2. Isopentadecanoyl-CoA + Glycerol 3-phosphate => Coenzyme A + LysoPA(i-15:0/0:0); enzyme: Glycerol-3-phosphate acyltransferase